TBepimetabat149Balanced (celawson87/reverseEcology): genome-scale metabolic model of an organism or community that the file does not name
File TBepimetabat149Balanced.xml in the GitHub repository celawson87/reverseEcology.

The model has 362 reactions, 519 metabolites and 188 genes. Metabolites by compartment: cytoplasm 486, extracellular 33.

Subsystems (reactions, genes):
- mycolic acid synthesis|Fatty Acid Biosynthesis FASII: 26, 1
- Glycerolipid and Glycerophospholipid Metabolism in Bacteria: 26, 2
- ABC transporter dipeptide (TC 3.A.1.5.2): 19, 1
- Recycling of Peptidoglycan Amino Acids|Protein degradation: 18, 3
- Phosphate metabolism|Glycerolipid and Glycerophospholipid Metabolism in Bacteria: 16, 1
- Isoleucine degradation|Acetyl-CoA fermentation to Butyrate|Valine degradation|n-Phenylalkanoic acid degradation|Polyhydroxybutyrate metabolism: 10, 1
- Teichoic and lipoteichoic acids biosynthesis|Methicillin resistance in Staphylococci|Teichuronic acid biosynthesis: 10, 1
- Anaerobic benzoate metabolism|Isoleucine degradation|Acetyl-CoA fermentation to Butyrate|Polyhydroxybutyrate metabolism|Fatty acid degradation regulons|Butanol Biosynthesis|Carbonate Biomineralization|n-Phenylalkanoic acid degradation|Valine degradation: 9, 1
- Purine conversions|pyrimidine conversions: 9, 1
- Xanthosine utilization (xap region): 7, 1
- Methylglyoxal Metabolism|Glycerolipid and Glycerophospholipid Metabolism in Bacteria|Entner-Doudoroff Pathway|Pyruvate metabolism II: acetyl-CoA, acetogenesis from pyruvate: 6, 2
- Coenzyme A Biosynthesis|Branched-Chain Amino Acid Biosynthesis: 6, 1
- Auxin biosynthesis|Tryptophan synthesis: 5, 4
- Purine conversions: 5, 3
- dTDP-rhamnose synthesis|Rhamnose containing glycans|linker unit-arabinogalactan synthesis: 4, 4
- TCA Cycle: 4, 2
- Branched-Chain Amino Acid Biosynthesis|Leucine Biosynthesis: 4, 4
- Succinate dehydrogenase: 4, 4
- Respiratory Complex I: 4, 9
- Coenzyme A Biosynthesis: 4, 2
- Ribonucleotide reduction: 4, 2
- Experimental tye|Heme and Siroheme Biosynthesis: 4, 4
- ABC transporter branched-chain amino acid (TC 3.A.1.4.1): 3, 8
- YgfZ|TCA Cycle|Succinate dehydrogenase|Serine-glyoxylate cycle: 3, 2
- Coenzyme B12 biosynthesis: 3, 2
- Alanine biosynthesis|Leucine Biosynthesis|Isoleucine degradation|Aminotransferases:Aromatic Pathway and More, A work in progress|Pyruvate Alanine Serine Interconversions|Dehydrogenase complexes|Branched-Chain Amino Acid Biosynthesis|Leucine Degradation and HMG-CoA Metabolism|Methionine Salvage|Branched chain amino acid degradation regulons|Valine degradation: 3, 1
- Peptidoglycan Biosynthesis|UDP-N-acetylmuramate from Fructose-6-phosphate Biosynthesis|Peptidoglycan Biosynthesis 2: 3, 3
- MLST|Purine conversions: 3, 1
- Purine Utilization|Hydantoin metabolism: 3, 2
- Sulfate assimilation|Methionine Biosynthesis: 2, 1
- Common Pathway For Synthesis of Aromatic Compounds (DAHP synthase to chorismate)|Chorismate Synthesis: 2, 2
- Phosphate metabolism|NAD and NADP cofactor biosynthesis global: 2, 3
- Threonine and Homoserine Biosynthesis|Methionine Biosynthesis: 2, 1
- Reactions with no subsystem: 2, 3
- Proline, 4-hydroxyproline uptake and utilization|Arginine and Ornithine Degradation: 2, 1
- Proline Synthesis|A Hypothetical Protein Related to Proline Metabolism|Proline, 4-hydroxyproline uptake and utilization: 2, 1
- Alginate metabolism|Mannose Metabolism|Perosamine Synthesis Vibrio: 2, 3
- Calvin-Benson cycle|Pentose phosphate pathway: 2, 1
- Purine conversions|Menaquinone Biosynthesis via Futalosine: 2, 1
- Creatine and Creatinine Degradation|pyrimidine conversions: 2, 1
- Histidine Degradation: 2, 2
- Glycolysis and Gluconeogenesis, including Archaeal enzymes|Hexitol degradation|N-Acetyl-Galactosamine and Galactosamine Utilization|Glycolysis and Gluconeogenesis|D-Tagatose and Galactitol Utilization: 2, 1
- YgfZ|Methionine Biosynthesis|5-FCL-like protein|Acetyl-CoA pathway of CO2 fixation|One-carbon metabolism by tetrahydropterines|Serine-glyoxylate cycle: 2, 1
- Branched-Chain Amino Acid Biosynthesis: 2, 1
- Threonine and Homoserine Biosynthesis: 2, 1
- Threonine and Homoserine Biosynthesis|Phenylalanine synthesis|Proline, 4-hydroxyproline uptake and utilization|Aminotransferases:Aromatic Pathway and More, A work in progress|Glutamine, Glutamate, Aspartate and Asparagine Biosynthesis: 2, 1
- Proline, 4-hydroxyproline uptake and utilization|Respiratory dehydrogenases 1: 2, 1
- riboflavin to FAD|Riboflavin, FMN and FAD metabolism: 2, 1
- polyprenyl synthesis|Nonmevalonate Branch of Isoprenoid Biosynthesis|Isoprenoid Biosynthesis: 2, 2
- Polyprenyl Diphosphate Biosynthesis|Isoprenoid Biosynthesis: 2, 1
- Terminal cytochrome C oxidases|Terminal cytochrome C oxidases copy: 2, 4
- Pyruvate metabolism I: anaplerotic reactions, PEP: 2, 3
- Murein hydrolase regulation and cell death|tRNA modification Bacteria|pyrimidine conversions: 2, 1
- Thiamin biosynthesis: 2, 2
- Pseudomonas quinolone signal PQS|Chorismate: Intermediate for synthesis of PAPA antibiotics, PABA, anthranilate, 3-hydroxyanthranilate and more.|Tryptophan synthesis: 2, 2
- Branched-Chain Amino Acid Biosynthesis|Acetoin, butanediol metabolism: 2, 2
- Glycerate metabolism|D-galactarate, D-glucarate and D-glycerate catabolism|Allantoin degradation|Photorespiration (oxidative C2 cycle)|Allantoin Utilization: 2, 1
- Dehydrogenase complexes|TCA Cycle: 2, 1
- Glycine and Serine Utilization|Serine Biosynthesis|Pyridoxin (Vitamin B6) Biosynthesis|Aminotransferases:Aromatic Pathway and More, A work in progress: 2, 1
- Deoxyribose and Deoxynucleoside Catabolism|Adenosyl nucleosidases|Purine conversions|pyrimidine conversions: 2, 1
- Isoleucine degradation|Valine degradation: 2, 1
- Peptide methionine sulfoxide reductase: 2, 2
- Xylose utilization|Ribitol, Xylitol, Arabitol, Mannitol and Sorbitol utilization|Sugar utilization in Thermotogales: 1, 1
- Peptidoglycan Biosynthesis|UDP-N-acetylmuramate from Fructose-6-phosphate Biosynthesis|Sialic Acid Metabolism: 1, 1
- Dehydrogenase complexes|Protein degradation: 1, 3
- Glyoxylate bypass: 1, 1
- Nonmevalonate Branch of Isoprenoid Biosynthesis|Pyridoxin (Vitamin B6) Biosynthesis|Isoprenoid Biosynthesis: 1, 1
- Glycine and Serine Utilization|Serine Biosynthesis|Pyridoxin (Vitamin B6) Biosynthesis: 1, 1
- High affinity phosphate transporter and control of PHO regulon|P uptake (cyanobacteria)|Phosphate metabolism: 1, 1
- Cysteine Biosynthesis: 1, 1
- Alanine biosynthesis|YgfZ|tRNA modification Bacteria|mcm5s2U biosynthesis in tRNA|Flavohaemoglobin|mnm5U34 biosynthesis bacteria|Fe-cluster assembly|tRNA modification yeast cytoplasmic|tRNA modification Archaea: 1, 2
- Methionine Biosynthesis|Cysteine Biosynthesis: 1, 1
- De Novo Pyrimidine Synthesis: 1, 1
- UDP-N-acetylmuramate from Fructose-6-phosphate Biosynthesis|Formaldehyde assimilation: Ribulose monophosphate pathway|Sialic Acid Metabolism: 1, 1
- NAD and NADP cofactor biosynthesis global|NAD regulation: 1, 1
- Alanine biosynthesis|Pyruvate Alanine Serine Interconversions: 1, 1
- Central meta-cleavage pathway of aromatic compound degradation|4-Hydroxyphenylacetic acid catabolic pathway|Aromatic amino acid degradation: 1, 1
- Tryptophan synthesis: 1, 1
- Folate Biosynthesis|Folate Biosynthesis (Phoenix Copy)|Pentose phosphate pathway: 1, 1
- Stringent Response, (p)ppGpp metabolism: 1, 1
- Common Pathway For Synthesis of Aromatic Compounds (DAHP synthase to chorismate)|Chorismate Synthesis|Quinate degradation: 1, 1
- Biogenesis of c-type cytochromes|YgfZ|TCA Cycle|Glyoxylate bypass|Homogentisate pathway of aromatic compound degradation|Glyoxylate Synthesis|Propionate-CoA to Succinate Module|Serine-glyoxylate cycle: 1, 1
- Folate Biosynthesis|Folate Biosynthesis (Phoenix Copy)|Nucleoside triphosphate pyrophosphohydrolase MazG: 1, 1
- Experimental tye|Zinc regulated enzymes|Heme and Siroheme Biosynthesis: 1, 1
- Menaquinone and Phylloquinone Biosynthesis: 1, 1
- Pyridoxin (Vitamin B6) Biosynthesis: 1, 2
- De Novo Pyrimidine Synthesis|pyrimidine conversions: 1, 1
- Fatty Acid Biosynthesis FASII: 1, 1
- Dehydrogenase complexes|Lipoic acid metabolism|Leucine Degradation and HMG-CoA Metabolism|Isoleucine degradation|Branched chain amino acid degradation regulons|Valine degradation: 1, 1
- Folate Biosynthesis|Folate Biosynthesis (Phoenix Copy)|5-FCL-like protein|One-carbon metabolism by tetrahydropterines|Serine-glyoxylate cycle: 1, 1
- Dehydrogenase complexes|TCA Cycle|Pyruvate metabolism II: acetyl-CoA, acetogenesis from pyruvate: 1, 1
- Ribosome biogenesis bacterial|tRNA modification Bacteria|rRNA modification Bacteria: 1, 2
- Common Pathway For Synthesis of Aromatic Compounds (DAHP synthase to chorismate)|Chorismate Synthesis|YgfZ: 1, 1
- UDP-N-acetylmuramate from Fructose-6-phosphate Biosynthesis|Sialic Acid Metabolism: 1, 1
- Chitin and N-acetylglucosamine utilization|Formaldehyde assimilation: Ribulose monophosphate pathway|Sugar utilization in Thermotogales: 1, 1
- Dehydrogenase complexes|Methionine Degradation|Pyruvate metabolism II: acetyl-CoA, acetogenesis from pyruvate: 1, 4
- Purine Utilization|Chitin and N-acetylglucosamine utilization|(GlcNAc)2 Catabolic Operon|Sugar utilization in Thermotogales: 1, 3
- Dehydrogenase complexes|Pyruvate metabolism II: acetyl-CoA, acetogenesis from pyruvate: 1, 2
- Staphylococcal pathogenicity islands SaPI|Purine conversions: 1, 1
- F0F1-type ATP synthase: 1, 1
- Fructose utilization: 1, 1
- Proline Synthesis|Proline, 4-hydroxyproline uptake and utilization: 1, 1
- Deoxyribose and Deoxynucleoside Catabolism|pyrimidine conversions: 1, 1
- ECF class transporters|Biotin biosynthesis: 1, 1
- Glycine and Serine Utilization|Serine Biosynthesis|Glycine cleavage system|Serine-glyoxylate cycle|Glycine Biosynthesis|Folate Biosynthesis|Flavohaemoglobin|Photorespiration (oxidative C2 cycle)|Folate Biosynthesis (Phoenix Copy)|5-FCL-like protein: 1, 1
- One-carbon metabolism by tetrahydropterines|Serine-glyoxylate cycle: 1, 1
- Pyruvate Alanine Serine Interconversions: 1, 1
- Fatty Acid Biosynthesis FASII|Na+ translocating decarboxylases and related biotin-dependent enzymes: 1, 1
- Nonmevalonate Branch of Isoprenoid Biosynthesis|Isoprenoid Biosynthesis: 1, 1
- Glyoxylate bypass|Glyoxylate Synthesis: 1, 1
- Dehydrogenase complexes|TCA Cycle|Serine-glyoxylate cycle: 1, 2
- Pentose phosphate pathway|YgfZ|De Novo Purine Biosynthesis: 1, 2
- Histidine Degradation|Hydantoin metabolism: 1, 1
- De Novo Pyrimidine Synthesis|Macromolecular synthesis operon: 1, 2
- Glu-tRNA(Gln) transamidation|tRNA aminoacylation|Heme and Siroheme Biosynthesis: 1, 1
- Biogenesis of c-type cytochromes|Experimental tye|Heme and Siroheme Biosynthesis: 1, 1
- Glycolysis and Gluconeogenesis, including Archaeal enzymes|Calvin-Benson cycle|Glycolysis and Gluconeogenesis: 1, 1
- Dehydrogenase complexes|Lipoic acid metabolism|Acetoin, butanediol metabolism: 1, 1
- Folate Biosynthesis|Folate Biosynthesis (Phoenix Copy)|Chorismate: Intermediate for synthesis of PAPA antibiotics, PABA, anthranilate, 3-hydroxyanthranilate and more.|Tryptophan synthesis: 1, 1
- Transport of Nickel and Cobalt: 1, 1
- Methionine Biosynthesis|Methionine Degradation: 1, 1
- Anaerobic benzoate metabolism|Butanol Biosynthesis|Acetone Butanol Ethanol Synthesis|Acetyl-CoA fermentation to Butyrate|Polyhydroxybutyrate metabolism: 1, 1
- Calvin-Benson cycle|Pentose phosphate pathway|D-ribose utilization|Dihydroxyacetone kinases: 1, 1
- Glycerate metabolism|Glycolysis and Gluconeogenesis, including Archaeal enzymes|Pyruvate metabolism I: anaplerotic reactions, PEP|Glycolysis and Gluconeogenesis|Fermentations: Mixed acid|Entner-Doudoroff Pathway: 1, 1
- Polyamine Metabolism|Putrescine utilization pathways: 1, 3
- Biotin biosynthesis: 1, 1
- Pseudomonas quinolone signal PQS|NAD and NADP cofactor biosynthesis global|Tryptophan catabolism: 1, 1
- pyrimidine conversions: 1, 1
- Glycine and Serine Utilization|Serine Biosynthesis: 1, 1
- HPr catabolite repression system: 1, 1
- Peptidoglycan Biosynthesis|Peptidoglycan Biosynthesis 2: 1, 1
- Polyamine Metabolism|Arginine and Ornithine Degradation: 1, 2
- Pseudomonas quinolone signal PQS|NAD and NADP cofactor biosynthesis global: 1, 1